Path2Models BMID000000140400: Retinol metabolism
Organism: Eubacterium limosum (strain KIST612)
1 reaction and 2 genes.
The model assigns no subsystems; reactions are grouped by the KEGG pathway of their KEGG reaction, so a group may be only a fragment of its pathway. Arrows are two-way because the pipeline did not curate directions.

- H2O + all-trans-retinyl palmitate <=> H(+) + palmitate + all-trans-retinol in the intracellular. retinyl-palmitate palmitohydrolase (EC 3.1.1.-, 3.1.1.1, 3.1.1.13, 3.1.1.21, 3.1.1.3, 3.1.1.64), encoded by MetaCyc_GH0C_472_MONOMER or MetaCyc_GH0C_2891_MONOMER.